RNA degradation - Verrucomicrobia bacterium IMCC26134
KEGG pathway vba03018
Organism: Verrucomicrobia bacterium IMCC26134 (Prokaryotes > Bacteria > Verrucomicrobiota > unclassified Verrucomicrobia)
The steps and any description are KEGG's general ones. This genome's genes are matched to them by orthology.
Class: Genetic Information Processing > Folding, sorting and degradation

## Genes
eno (IMCC26134_07045): enolase [K01689; EC 4.2.1.11]
IMCC26134_01875: DEAD/DEAH box helicase [K11927; EC 5.6.2.7]
IMCC26134_03855: DEAD/DEAH box helicase [K05592; EC 5.6.2.7]
IMCC26134_01570: ATP-dependent DNA helicase [K03654; EC 5.6.2.4]
IMCC26134_05785: transcription termination factor Rho [K03628]
IMCC26134_07360: transcription termination factor Rho [K03628]
IMCC26134_14635: ribonuclease Y [K18682; EC 3.1.-.-]
IMCC26134_01050: hypothetical protein [K04043]
dnaK (IMCC26134_02350): molecular chaperone DnaK [K04043]
groEL (IMCC26134_02340): molecular chaperone GroEL [K04077; EC 5.6.1.7]
IMCC26134_04615: polyphosphate kinase [K00937; EC 2.7.4.1]
